Fatty Acid Degradation in Eubacterium sp. 14-2
Subsystem of 1235790.0 (lanl/friendlyNets), a genome-scale metabolic model of Eubacterium sp. 14-2. It holds 3 reactions and 3 genes.
The model file names no subsystems; reactions are grouped by the subsystem or pathway that their identifiers have in BiGG, VMH, KEGG or MetaCyc, so a group may be only a fragment of its pathway.

reaction | equation | compartment | EC | gene rule | PMID
rxn01451_c0: (S)-3-Hydroxybutanoyl-CoA:NAD+ oxidoreductase | NAD + (S)-3-Hydroxybutyryl-CoA <=> NADH + H+ + Acetoacetyl-CoA | cytosol | 1.1.1.211, 1.1.1.35 | EOT23345.1 or EOT23346.1 | -
rxn00178_c0: Acetyl-CoA:acetyl-CoA C-acetyltransferase | 2 Acetyl-CoA <=> CoA + Acetoacetyl-CoA | cytosol | 2.3.1.9 | EOT24245.1 or EOT24245.1 | -
rxn02167_c0: (S)-3-Hydroxybutanoyl-CoA hydro-lyase | (S)-3-Hydroxybutyryl-CoA <=> H2O + Crotonyl-CoA | cytosol | 4.2.1.-, 4.2.1.17, 4.2.1.55 | EOT23345.1 or EOT23346.1 | -